# Cardiolipin Biosynthesis CL(i-13:0/i-19:0/a-17:0/i-21:0) (SMP0059248, PW060187)

Organism: Homo sapiens
Category: Disease

## Description
Cardiolipin (CL) is an important component of the inner mitochondrial membrane where it constitutes about 20% of the total lipid composition. It is essential for the optimal function of numerous enzymes that are involved in mitochondrial energy metabolism. (Wikipedia) Cardiolipin biosynthesis occurs mainly in the mitochondria, but there also exists an alternative synthesis route for CDP-diacylglycerol that takes place in the endoplasmic reticulum. This second route may supplement this pathway. All membrane-localized enzymes are coloured dark green in the image. First, dihydroxyacetone phosphate (or glycerone phosphate) from glycolysis is used by the cytosolic enzyme glycerol-3-phosphate dehydrogenase [NAD(+)] to synthesize sn-glycerol 3-phosphate. Second, the mitochondrial outer membrane enzyme glycerol-3-phosphate acyltransferase esterifies an acyl-group to the sn-1 position of sn-glycerol 3-phosphate to form 1-acyl-sn-glycerol 3-phosphate (lysophosphatidic acid or LPA). Third, the enzyme 1-acyl-sn-glycerol-3-phosphate acyltransferase converts LPA into phosphatidic acid (PA or 1,2-diacyl-sn-glycerol 3-phosphate) by esterifying an acyl-group to the sn-2 position of the glycerol backbone. PA is then transferred to the inner mitochondrial membrane to continue cardiolipin synthesis. Fourth, magnesium-dependent phosphatidate cytidylyltransferase catalyzes the conversion of PA into CDP-diacylglycerol. Fifth, CDP-diacylglycerol--glycerol-3-phosphate 3-phosphatidyltransferase synthesizes phosphatidylglycerophosphate (PGP). Sixth, phosphatidylglycerophosphatase and protein-tyrosine phosphatase dephosphorylates PGP to form phosphatidylglycerol (PG). Last, cardiolipin synthase catalyzes the synthesis of cardiolipin by transferring a phosphatidyl group from a second CDP-diacylglycerol to PG. It requires a divalent metal cation cofactor. Newly synthesized cardiolipins undergo remodeling, a process carried out by the enzyme tafazzin. A mutated tafazzin gene disrupts this post-synthetic remodeling and causes Barth syndrome (BTHS), an X-linked human disease (PMID: 16973164). BTHS patients seem to lack acyl specificity and consequently, many potential cardiolipin species can exist (PMID: 16226238).

## Reactions and transport
1. NADH + Dihydroxyacetone phosphate + Hydrogen Ion => NAD + Glycerol 3-phosphate; catalysed by Glycerol-3-phosphate dehydrogenase [NAD(+)], cytoplasmic (GPD1)
2. Isotridecanoyl-CoA + Glycerol 3-phosphate => Coenzyme A + LPA(i-13:0/0:0); catalysed by Glycerol-3-phosphate acyltransferase 1, mitochondrial (GPAM)
3. LPA(i-13:0/0:0) + Isononadecanoyl-CoA => Coenzyme A + PA(i-13:0/i-19:0); catalysed by 1-acyl-sn-glycerol-3-phosphate acyltransferase epsilon (AGPAT5)
4. Cytidine triphosphate + PA(i-13:0/i-19:0) => CDP-DG(i-13:0/i-19:0) + Pyrophosphate; catalysed by Phosphatidate cytidylyltransferase 2 (CDS2); EC 2.7.7.41
5. CDP-DG(i-13:0/i-19:0) + Glycerol 3-phosphate => PGP(i-13:0/i-19:0) + Cytidine monophosphate; catalysed by CDP-diacylglycerol--glycerol-3-phosphate 3-phosphatidyltransferase, mitochondrial (PGS1); EC 2.7.8.5
6. PGP(i-13:0/i-19:0) + Water => PG(i-13:0/i-19:0) + Phosphate; catalysed by Phosphatidylglycerophosphatase and protein-tyrosine phosphatase 1 (PTPMT1)
7. PG(i-13:0/i-19:0) + CDP-DG(a-17:0/i-21:0) => Cytidine monophosphate + CL(i-13:0/i-19:0/a-17:0/i-21:0); catalysed by Cardiolipin synthase (CRLS1)

## Linked pathways
Glycolysis via Dihydroxyacetone phosphate

## Proteins
Phosphatidate cytidylyltransferase 2 (CDS2, O95674); Cardiolipin synthase (CRLS1, Q9UJA2); CDP-diacylglycerol--glycerol-3-phosphate 3-phosphatidyltransferase, mitochondrial (PGS1, Q32NB8); Glycerol-3-phosphate acyltransferase 1, mitochondrial (GPAM, Q9HCL2); Glycerol-3-phosphate dehydrogenase [NAD(+)], cytoplasmic (GPD1, P21695); Phosphatidylglycerophosphatase and protein-tyrosine phosphatase 1 (PTPMT1, Q8WUK0); 1-acyl-sn-glycerol-3-phosphate acyltransferase epsilon (AGPAT5, Q9NUQ2)

## Metabolites
CDP-DG(a-17:0/i-21:0); CDP-DG(i-13:0/i-19:0); CL(i-13:0/i-19:0/a-17:0/i-21:0); Coenzyme A; Cytidine monophosphate; Cytidine triphosphate; Dihydroxyacetone phosphate; Glycerol 3-phosphate; Hydrogen Ion; Isononadecanoyl-CoA; Isotridecanoyl-CoA; LPA(i-13:0/0:0); NAD; NADH; PA(i-13:0/i-19:0); PG(i-13:0/i-19:0); PGP(i-13:0/i-19:0); Phosphate; Pyrophosphate; Water

## References
PMID 16678169, PMID 21173190, PMID 22409430, PMID 18238778, PMID 16460752, PMID 24549054, PMID 7772607, PMID 14702039, PMID 17974005